Ubiquinone and other terpenoid-quinone biosynthesis in Peptoniphilus lacrimalis (metagenomic species pangenome msp_1057c)
Subsystem of Gut microbiome atlas model msp_1057c, a genome-scale metabolic model of Peptoniphilus lacrimalis (metagenomic species pangenome msp_1057c). It holds 9 reactions.
The model file names no subsystems; reactions are grouped by the subsystem or pathway that their identifiers have in BiGG, VMH, KEGG or MetaCyc, so a group may be only a fragment of its pathway.

1. L-Tyrosine:2-oxoglutarate aminotransferase (rxn00527), EC 2.6.1.1, 2.6.1.1, 2.6.1.9, 2.6.1.5, 2.6.1.57, 2.6.1.9
   2-Oxoglutarate + L-Tyrosine <-> L-Glutamate + p-hydroxyphenylpyruvate  (cytosol)

2. Chorismate hydroxymutase (rxn01258), EC 5.4.4.2, 5.4.99.6
   Chorismate <-> Isochorismate  (cytosol)

3. 2-succinyl-5-enolpyruvyl-6-hydroxy-3-cyclohexene-1-carboxylate (rxn11702), EC 2.2.1.9
   2-Oxoglutarate + H+ + Isochorismate -> CO2 + 2-Succinyl-5-enolpyruvyl-6-hydroxy-3-cyclohexene-1-carboxylate  (cytosol)

4. 2-succinyl-6-hydroxy-2,4-cyclohexadiene-1-carboxylate synthase (rxn11703), EC 4.2.99.20
   2-Succinyl-5-enolpyruvyl-6-hydroxy-3-cyclohexene-1-carboxylate -> Pyruvate + SHCHC  (cytosol)

5. rxn03397, EC 2.1.1.-
   S-Adenosyl-L-methionine + 2-Octaprenyl-6-methoxy-1,4-benzoquinone -> S-Adenosyl-homocysteine + H+ + 2-Octaprenyl-3-methyl-6-methoxy-1,4-benzoquinone  (cytosol)

6. rxn04674, EC 2.1.1.-
   S-Adenosyl-L-methionine + Demethylphylloquinone -> S-Adenosyl-homocysteine + H+ + Vitamin K1  (cytosol)

7. S-adenosyl-L-methionine:gamma-tocopherol 5-O-methyltransferase (rxn05004), EC 2.1.1.95
   S-Adenosyl-L-methionine + gamma-Tocopherol -> S-Adenosyl-homocysteine + H+ + Vitamin E  (cytosol)

8. s-adenosylmethione:2-demethylmenaquinol methyltransferase (rxn06831), EC 2.1.1.-
   S-Adenosyl-L-methionine + H+ + 2dmmq7 -> S-Adenosyl-homocysteine + mql7  (cytosol)

9. rxn07335, EC 2.1.1.95
   S-Adenosyl-L-methionine + delta-Tocopherol -> S-Adenosyl-homocysteine + H+ + beta-Tocopherol  (cytosol)